One subsystem of azospira_genomic (mishakula-group/community_sampling), a genome-scale metabolic model of an organism or community that the file does not name: 3 reactions and 7 genes.
The model file names no subsystems; reactions are grouped by the subsystem or pathway that their identifiers have in BiGG, VMH, KEGG or MetaCyc, so a group may be only a fragment of its pathway.

- H2O0 [oryzae_c] + NADP0 [oryzae_c] + Acetaldehyde0 [oryzae_c] + 0.01 oryzae_ALDD2y_oryzae_c upper bound [fraction_reaction] => 2 H+0 [oryzae_c] + NADPH0 [oryzae_c] + Acetate0 [oryzae_c]. Acetaldehyde:NADP+ oxidoreductase (EC 1.2.1.4), encoded by oryzae_NC_016616_1_104455_103046 or oryzae_NC_016616_1_1524762_1526264 or oryzae_NC_016616_1_445478_444012.
- H+0 [oryzae_c] + Pyruvate0 [oryzae_c] + TPP0 [oryzae_c] + 0.01 oryzae_PDHam1hi_oryzae_c lower bound [fraction_reaction] => CO20 [oryzae_c] + 2-Hydroxyethyl-ThPP0 [oryzae_c]. pyruvate:thiamin diphosphate acetaldehydetransferase (decarboxylating) (EC 1.2.4.1), encoded by (oryzae_NC_016616_1_2035088_2036740 or oryzae_NC_016616_1_3796853_3795120) and oryzae_NC_016616_1_3795099_3794611.
- H2O0 [oryzae_c] + NADP0 [oryzae_c] + 6-Oxohexanoate0 [oryzae_c] + 0.01 oryzae_rxn03455_oryzae_c0_oryzae_c upper bound [fraction_reaction] <=> 2 H+0 [oryzae_c] + NADPH0 [oryzae_c] + Adipate0 [oryzae_c] + 0.01 oryzae_rxn03455_oryzae_c0_oryzae_c lower bound [fraction_reaction]. 6-oxohexanoate:NADP oxidoreductase (EC 1.2.1.4), encoded by oryzae_NC_016616_1_1524762_1526264 or oryzae_NC_016616_1_445448_444015.

Subsystem: pyruvate fermentation to acetate VIII